One subsystem of AGORA2 Staphylococcus aureus M1257, a genome-scale metabolic model of Staphylococcus aureus M1257, version 2.01: 13 reactions and 16 genes.

1. N-Acetylneuraminate lyase, EC 4.1.3.3
   N-acetylneuraminate -> N-acetyl-D-mannosamine + Pyruvate  (cytosol)
   Genes: U7I_RS05280
   Rhea 23299; KEGG R01811; MetaNetX MNXR95296

2. N-Acetyl-D-Mannosamine Kinase, EC 2.7.1.60
   N-acetyl-D-mannosamine + ATP -> N-acetyl-D-mannosamine 6-phosphate(2-) + ADP + proton  (cytosol)
   Genes: U7I_RS05285
   Rhea 25256; KEGG R02705; MetaNetX MNXR95805

3. N-acetylmannosamine 6-phosphate epimerase, EC 5.1.3.9
   N-acetyl-D-mannosamine 6-phosphate(2-) <-> N-acetyl-D-glucosamine 6-phosphate(2-)  (cytosol)
   Genes: U7I_RS05295
   MetaNetX MNXR81674

4. N-Acetylglucosamine-6-Phosphate Deacetylase, EC 3.5.1.25
   N-acetyl-D-glucosamine 6-phosphate(2-) + Water -> Acetate + D-Glucosamine 6-phosphate  (cytosol)
   Genes: U7I_RS07125
   Rhea 22939; KEGG R02059; MetaNetX MNXR95528

5. Glucosamine-6-Phosphate Deaminase, EC 3.5.99.6
   D-Glucosamine 6-phosphate + Water -> D-Fructose 6-phosphate + Ammonium  (cytosol)
   Genes: U7I_RS06470
   Rhea 12175; KEGG R00765; MetaNetX MNXR99905

6. Glutamine-Fructose-6-Phosphate Transaminase, EC 2.6.1.16
   D-Fructose 6-phosphate + L-glutamine -> D-Glucosamine 6-phosphate + L-glutamate  (cytosol)
   Genes: 1158482.3.2024.peg
   MetaNetX MNXR100107

7. UDP-N-acetyl-D-glucosamine 2-epimerase (Hydrolysis), EC 3.2.1.183, 5.1.3.14, 5.1.3.7
   Water + UDP-N-acetyl-alpha-D-glucosamine(2-) <-> N-acetyl-D-mannosamine + proton + UDP  (cytosol)
   Genes: U7I_RS04535 or U7I_RS14060 or U7I_RS04490
   KEGG R00414; MetaNetX MNXR105025

8. UDP-N-Acetylglucosamine Diphosphorylase, EC 2.7.7.23
   N-Acetyl-D-glucosamine 1-phosphate + proton + UTP -> Diphosphate + UDP-N-acetyl-alpha-D-glucosamine(2-)  (cytosol)
   Genes: 1158482.3.418_5_4.peg
   MetaNetX MNXR105033

9. UDP-N-acetylglucosamine 2-epimerase, EC 5.1.3.14
   UDP-N-acetyl-alpha-D-glucosamine(2-) <-> UDP-N-acetyl-D-mannosamine  (cytosol)
   Genes: U7I_RS04490 or U7I_RS04535 or U7I_RS14060
   MetaNetX MNXR55976

10. beta-1,4-N-acetylmannosaminyltransferase, EC 2.4.1.187
   UDP-N-acetyl-D-mannosamine + Undecaprenyl diphospho N-acetyl-glucosamine <-> N-Acetyl-beta-D-mannosaminyl-1,4-N-acetyl-D- glucosaminyldiphosphoundecaprenol + proton + UDP  (cytosol)
   Genes: U7I_RS06795
   MetaNetX MNXR71097

11. UDP-N-acetyl-D-mannosamine oxidoreductase, EC 1.1.1.336
   Water + 2 Nicotinamide adenine dinucleotide + UDP-N-acetyl-D-mannosamine -> 3 proton + 2 Nicotinamide adenine dinucleotide - reduced + UDP-N-acetyl-D-mannosaminouronate  (cytosol)
   Genes: U7I_RS04530
   MetaNetX MNXR55975

12. UDP-N-Acetylglucosamine 4-Epimerase, EC 5.1.3.7
   UDP-N-acetyl-alpha-D-glucosamine(2-) <-> UDP-N-acetyl-D-galactosamine(2-)  (cytosol)
   Genes: U7I_RS04350 or U7I_RS04525
   MetaNetX MNXR55978

13. UDP-N-acetylglucosamine 1-carboxyvinyltransferase (EC 2.5.1.7)
   Phosphoenolpyruvate + UDP-N-acetyl-alpha-D-glucosamine(2-) <-> hydrogenphosphate + UDP-N-acetyl-3-O-(1-carboxyvinyl)-D-glucosamine  (cytosol)
   Genes: U7I_RS14125 or U7I_RS14005
   MetaNetX MNXR55980

Genes: U7I_RS05280, U7I_RS07125, U7I_RS05295, U7I_RS05285, U7I_RS06470, 1158482.3.2024.peg, U7I_RS06795, U7I_RS04530, U7I_RS04490, U7I_RS04535, U7I_RS14060, U7I_RS04350, U7I_RS04525, U7I_RS14125, U7I_RS14005, 1158482.3.418_5_4.peg

Subsystem: Aminosugar metabolism